AGORA2 Cutibacterium acnes HL053PA2: Ubiquinone and other terpenoid-quinone biosynthesis
Organism: Cutibacterium acnes HL053PA2
20 reactions and 9 genes.

reaction | equation | compartment | EC | gene rule | PMID
AMMQLT8: S-adenosylmethione:2-demthylmenaquinole methyltransferase (menaquinone 8) | 2-Demethylmenaquinol 8 + S-Adenosyl-L-methionine => S-Adenosyl-L-homocysteine + H+ + Menaquinol 8 | cytosol | 2.1.1.163 | - | -
AMMQT8r: S-adenosylmethione:2-demthylmenaquinone methyltransferase (menaquinone 8) | 2-Demethylmenaquinone 8 + S-Adenosyl-L-methionine <=> S-Adenosyl-L-homocysteine + H+ + Menaquinone 8 | cytosol | - | 765067.3.47.peg | -
CHRPL: Chorismate pyruvate lyase | chorismate => 4-hydroxybenzoate + Pyruvate | cytosol | 4.1.3.40 | - | -
HBZOPT: Hydroxybenzoate octaprenyltransferase | 4-hydroxybenzoate + all-trans-Octaprenyl diphosphate => 3-Octaprenyl-4-hydroxybenzoate + Diphosphate | cytosol | 2.5.1.39 | - | -
OPHBDC: Octaprenyl-hydroxybenzoate decarboxylase | 3-Octaprenyl-4-hydroxybenzoate + H+ => 2-Octaprenylphenol + CO2 | cytosol | 4.1.1.- | - | -
OPHHX3: 2-Octaprenylphenol hydroxylase (anaerobic) | 2-Octaprenylphenol + 2 ATP + 3 H2O + NAD+ => 2-Octaprenyl-6-hydroxyphenol + 2 ADP + 3 H+ + NADH + 2 phosphate | cytosol | - | - | -
OHPHM: 2-octaprenyl-6-hydroxyphenol methylase | 2-Octaprenyl-6-hydroxyphenol + S-Adenosyl-L-methionine => 2-Octaprenyl-6-methoxyphenol + S-Adenosyl-L-homocysteine + H+ | cytosol | 2.1.1.222, 2.1.1.64 | - | -
OMPHHX3: 2-octaprenyl-6-methoxyphenol hydroxylase (anaerobic) | 2-Octaprenyl-6-methoxyphenol + 2 ATP + 3 H2O + NAD+ => 2-Octaprenyl-6-methoxy-1,4-benzoquinol + 2 ADP + 3 H+ + NADH + 2 phosphate | cytosol | 1.14.13.- | - | -
OMBZLM: 2-Octaprenyl-6-methoxy-benzoquinol methylase | 2-Octaprenyl-6-methoxy-1,4-benzoquinol + S-Adenosyl-L-methionine => 2-Octaprenyl-3-methyl-6-methoxy- 1,4-benzoquinol + S-Adenosyl-L-homocysteine + H+ | cytosol | 2.1.1.201 | - | -
OMMBLHX3: 2-Octaprenyl-3-methyl-6-methoxy-1,4-benzoquinol hydroxylase (anaerobic) | 2-Octaprenyl-3-methyl-6-methoxy- 1,4-benzoquinol + 2 ATP + 3 H2O + NAD+ => 2-Octaprenyl-3-methyl-5-hydroxy-6-methoxy-1,4-benzoquinol + 2 ADP + 3 H+ + NADH + 2 phosphate | cytosol | 1.14.13.- | - | -
DMQMT: 3-Dimethylubiquinonol 3-methyltransferase | 2-Octaprenyl-3-methyl-5-hydroxy-6-methoxy-1,4-benzoquinol + S-Adenosyl-L-methionine => S-Adenosyl-L-homocysteine + H+ + Ubiquinol-8 | cytosol | 2.1.1.64 | - | -
ICHORS: isochorismate synthase | chorismate <=> Isochorismate | cytosol | 5.4.99.6 | 765067.3.1890.peg | -
SEPHCHS: 2-succinyl-5-enolpyruvyl-6-hydroxy-3-cyclohexene-1-carboxylic-acid synthase | 2-Oxoglutarate + H+ + Isochorismate => 2-Succinyl-5-enolpyruvyl-6-hydroxy-3-cyclohexene-1-carboxylate + CO2 | cytosol | 2.2.1.9 | 765067.3.1891.peg | -
SHCHCS3: 2-succinyl-6-hydroxy-2,4-cyclohexadiene-1-carboxylate synthase | 2-Succinyl-5-enolpyruvyl-6-hydroxy-3-cyclohexene-1-carboxylate => 2-Succinyl-6-hydroxy-2,4-cyclohexadiene-1-carboxylate + Pyruvate | cytosol | 4.2.99.20 | - | -
SUCBZS: O-succinylbenzoate-CoA synthase | 2-Succinyl-6-hydroxy-2,4-cyclohexadiene-1-carboxylate => H2O + o-Succinylbenzoate | cytosol | 4.2.1.- | 765067.3.1892.peg | -
SUCBZL: o-succinylbenzoate-CoA ligase | ATP + CoA + o-Succinylbenzoate => AMP + Diphosphate + O-Succinylbenzoyl-CoA | cytosol | 6.2.1.26 | 765067.3.1887.peg | -
DHNAS: 1,4-dihydroxy-2-naphthoyl-CoA synthase | H+ + O-Succinylbenzoyl-CoA => 1,4-Dihydroxy-2-naphthoyl-CoA + H2O | cytosol | - | HMPREF9565_RS02545 | -
NCOAH: 1,4-dihydroxy-2-naphthoyl-CoA hydrolase | 1,4-Dihydroxy-2-naphthoyl-CoA + H2O => CoA + 1,4-Dihydroxy-2-naphthoate + H+ | cytosol | - | 765067.3.2013.peg | -
DHNAOT: 1,4-dihydroxy-2-naphthoate octaprenyltransferase | 1,4-Dihydroxy-2-naphthoate + all-trans-Octaprenyl diphosphate => 2-Demethylmenaquinone 8 + CO2 + H+ + Diphosphate | cytosol | - | 765067.3.40.peg | -
NPHS: naphthoate synthase | O-Succinylbenzoyl-CoA => CoA + 1,4-Dihydroxy-2-naphthoate | cytosol | 4.1.3.36 | 765067.3.1886.peg | -

Genes: 765067.3.47.peg, 765067.3.40.peg, HMPREF9565_RS02545, 765067.3.1890.peg, 765067.3.2013.peg, 765067.3.1886.peg, 765067.3.1891.peg, 765067.3.1887.peg, 765067.3.1892.peg